Pathway: Metabolic pathways - Shewanella halifaxensis (part 4 of 9)
KEGG pathway shl01100
Organism: Shewanella halifaxensis (Prokaryotes > Bacteria > other Gammaproteobacteria > Shewanella)
Derived from the reference map by orthology, which does not show that the pathway is active here.

Polyamine biosynthesis, arginine => agmatine => putrescine => spermidine (module M00133, complete in this genome):
4. S-Adenosylmethioninamine + Putrescine <=> Spermidine. S-Adenosylmethioninamine + Putrescine <=> 5'-Methylthioadenosine + Spermidine (R01920, EC 2.5.1.16). Catalysed by spermidine synthase: Shal_3575.

CMP-KDO biosynthesis, ribulose-5P => CMP-KDO (module M00063, complete in this genome):
1. D-Ribulose 5-phosphate <=> D-Arabinose 5-phosphate. D-Arabinose 5-phosphate <=> D-Ribulose 5-phosphate (R01530, EC 5.3.1.13). Catalysed by arabinose-5-phosphate isomerase: Shal_3700.
2. D-Arabinose 5-phosphate <=> 3-Deoxy-D-manno-octulosonate 8-phosphate. 3-Deoxy-D-manno-octulosonate 8-phosphate + Orthophosphate <=> Phosphoenolpyruvate + D-Arabinose 5-phosphate + H2O (R03254, EC 2.5.1.55). Catalysed by 2-dehydro-3-deoxyphosphooctonate aldolase (KDO 8-P synthase): Shal_3206.
3. 3-Deoxy-D-manno-octulosonate 8-phosphate <=> 3-Deoxy-D-manno-octulosonate. 3-Deoxy-D-manno-octulosonate 8-phosphate + H2O <=> 3-Deoxy-D-manno-octulosonate + Orthophosphate (R03350, EC 3.1.3.45). Catalysed by 3-deoxy-D-manno-octulosonate 8-phosphate phosphatase (KDO 8-P phosphatase): Shal_3701.
4. 3-Deoxy-D-manno-octulosonate <=> CMP-3-deoxy-D-manno-octulosonate. CTP + 3-Deoxy-D-manno-octulosonate <=> Diphosphate + CMP-3-deoxy-D-manno-octulosonate (R03351, EC 2.7.7.38). Catalysed by 3-deoxy-manno-octulosonate cytidylyltransferase (CMP-KDO synthetase): Shal_2316.

C1-unit interconversion, prokaryotes (module M00140, complete in this genome):
1. Tetrahydrofolate <=> 5,10-Methylenetetrahydrofolate. 5,10-Methylenetetrahydrofolate + Glycine + H2O <=> Tetrahydrofolate + L-Serine (R00945, EC 2.1.2.1). Catalysed by glycine hydroxymethyltransferase: Shal_1203.
2. 5,10-Methylenetetrahydrofolate <=> 5,10-Methenyltetrahydrofolate. 5,10-Methylenetetrahydrofolate + NADP+ <=> 5,10-Methenyltetrahydrofolate + NADPH (R01220, EC 1.5.1.5). Catalysed by methylenetetrahydrofolate dehydrogenase (NADP+) / methenyltetrahydrofolate cyclohydrolase: Shal_2770.
3. 5,10-Methenyltetrahydrofolate <=> 10-Formyltetrahydrofolate. 5,10-Methenyltetrahydrofolate + H2O <=> 10-Formyltetrahydrofolate + H+ (R01655, EC 3.5.4.9). Catalysed by methylenetetrahydrofolate dehydrogenase (NADP+) / methenyltetrahydrofolate cyclohydrolase: Shal_2770.
4. 10-Formyltetrahydrofolate <=> Tetrahydrofolate. Tetrahydrofolate + Formate + ATP <=> ADP + Orthophosphate + 10-Formyltetrahydrofolate (R00943, EC 6.3.4.3). Catalysed by formate--tetrahydrofolate ligase: Shal_3806.

Histidine degradation, histidine => N-formiminoglutamate => glutamate (module M00045, complete in this genome):
1. L-Histidine <=> Urocanate. L-Histidine <=> Urocanate + Ammonia (R01168, EC 4.3.1.3). Catalysed by histidine ammonia-lyase: Shal_0074, Shal_0375, Shal_3448, Shal_3952.
2. Urocanate <=> 4-Imidazolone-5-propanoate. 4-Imidazolone-5-propanoate <=> Urocanate + H2O (R02914, EC 4.2.1.49). Catalysed by urocanate hydratase: Shal_0073.
3. 4-Imidazolone-5-propanoate <=> N-Formimino-L-glutamate. 4-Imidazolone-5-propanoate + H2O <=> N-Formimino-L-glutamate (R02288, EC 3.5.2.7). Catalysed by imidazolonepropionase: Shal_0071.
4. N-Formimino-L-glutamate <=> N-Formyl-L-glutamate. Reaction R02286. No gene is listed for this step.
5. N-Formyl-L-glutamate <=> L-Glutamate. Reaction R00525. No gene is listed for this step.
Alternative to steps 4-5: N-Formimino-L-glutamate <=> L-Glutamate. N-Formimino-L-glutamate + H2O <=> L-Glutamate + Formamide (R02285, EC 3.5.3.8). Catalysed by formiminoglutamase: Shal_3878.

Entner-Doudoroff pathway, glucose-6P => glyceraldehyde-3P + pyruvate (module M00008, complete in this genome):
1. beta-D-Glucose 6-phosphate <=> D-Glucono-1,5-lactone 6-phosphate. Reaction R02736 (Shal_1949), as in step 1 of module M00004.
2. D-Glucono-1,5-lactone 6-phosphate <=> 6-Phospho-D-gluconate. Reaction R02035 (Shal_1950), as in step 2 of module M00004.
3. 6-Phospho-D-gluconate <=> 2-Dehydro-3-deoxy-6-phospho-D-gluconate. 6-Phospho-D-gluconate <=> 2-Dehydro-3-deoxy-6-phospho-D-gluconate + H2O (R02036, EC 4.2.1.12). Catalysed by phosphogluconate dehydratase: Shal_1951.
4. 2-Dehydro-3-deoxy-6-phospho-D-gluconate <=> D-Glyceraldehyde 3-phosphate + Pyruvate (R05605, EC 4.1.2.14). Catalysed by 2-dehydro-3-deoxyphosphogluconate aldolase / (4S)-4-hydroxy-2-oxoglutarate aldolase: Shal_1952.

Assimilatory sulfate reduction, sulfate => H2S (module M00176, complete in this genome):
1. Sulfate <=> Adenylyl sulfate. ATP + Sulfate <=> Diphosphate + Adenylyl sulfate (R00529, EC 2.7.7.4). Catalysed by sulfate adenylyltransferase subunit 1: Shal_3532; sulfate adenylyltransferase subunit 2: Shal_3533.
2. Adenylyl sulfate <=> 3'-Phosphoadenylyl sulfate. ATP + Adenylyl sulfate <=> ADP + 3'-Phosphoadenylyl sulfate (R00509, EC 2.7.1.25). Catalysed by adenylylsulfate kinase: Shal_3530.
3. 3'-Phosphoadenylyl sulfate <=> Sulfite. Thioredoxin + 3'-Phosphoadenylyl sulfate <=> Thioredoxin disulfide + Sulfite + Adenosine 3',5'-bisphosphate (R02021, EC 1.8.4.8). Catalysed by phosphoadenosine phosphosulfate reductase: Shal_3541.
4. Sulfite <=> Hydrogen sulfide. Hydrogen sulfide + 3 NADP+ + 3 H2O <=> Sulfite + 3 NADPH + 3 H+ (R00858, EC 1.8.1.2). Catalysed by sulfite reductase (NADPH) flavoprotein alpha-component: Shal_3543; sulfite reductase (NADPH) hemoprotein beta-component: Shal_3542.

Glycine cleavage system (module M00621, complete in this genome):
1. Glycine + Lipoylprotein <=> [Protein]-S8-aminomethyldihydrolipoyllysine + CO2 (R03425, EC 1.4.4.2). Catalysed by glycine cleavage system P protein (glycine dehydrogenase): Shal_3373.
2. [Protein]-S8-aminomethyldihydrolipoyllysine + Tetrahydrofolate <=> Dihydrolipoylprotein + 5,10-Methylenetetrahydrofolate + Ammonia (R04125, EC 2.1.2.10). Catalysed by glycine cleavage system T protein (aminomethyltransferase): Shal_3375.
3. Dihydrolipoylprotein <=> Lipoylprotein. Dihydrolipoylprotein + NAD+ <=> Lipoylprotein + NADH + H+ (R03815, EC 1.8.1.4). Catalysed by dihydrolipoyl dehydrogenase: Shal_0478.
4. From the substrate of step 2: Glycine + Tetrahydrofolate <=> Ammonia + 5,10-Methylenetetrahydrofolate. Glycine + Tetrahydrofolate + NAD+ <=> 5,10-Methylenetetrahydrofolate + Ammonia + CO2 + NADH + H+ (R01221, EC 1.4.1.27). Catalysed by glycine cleavage system P protein (glycine dehydrogenase): Shal_3373; dihydrolipoyl dehydrogenase: Shal_0478; glycine cleavage system T protein (aminomethyltransferase): Shal_3375; glycine cleavage system H protein: Shal_3374.

Galactose degradation, Leloir pathway, galactose => alpha-D-glucose-1P (module M00632, complete in this genome):
1. D-Galactose <=> alpha-D-Galactose (R10619, EC 5.1.3.3). Catalysed by aldose 1-epimerase: Shal_0664.
2. alpha-D-Galactose <=> alpha-D-Galactose 1-phosphate. ATP + alpha-D-Galactose <=> ADP + alpha-D-Galactose 1-phosphate (R01092, EC 2.7.1.6). Catalysed by galactokinase: Shal_0665.
3. alpha-D-Galactose 1-phosphate + UDP-glucose <=> UDP-alpha-D-galactose + D-Glucose 1-phosphate. UDP-glucose + alpha-D-Galactose 1-phosphate <=> D-Glucose 1-phosphate + UDP-alpha-D-galactose (R00955, EC 2.7.7.12). Catalysed by UDPglucose--hexose-1-phosphate uridylyltransferase: Shal_2630.
4. UDP-alpha-D-galactose <=> UDP-glucose. UDP-glucose <=> UDP-alpha-D-galactose (R00291, EC 5.1.3.2). Catalysed by UDP-glucose 4-epimerase: Shal_1529.

Leucine biosynthesis, 2-oxoisovalerate => 2-oxoisocaproate (module M00432, complete in this genome):
1. 3-Methyl-2-oxobutanoic acid + Acetyl-CoA <=> alpha-Isopropylmalate. alpha-Isopropylmalate + CoA <=> Acetyl-CoA + 3-Methyl-2-oxobutanoic acid + H2O (R01213, EC 2.3.3.13). Catalysed by 2-isopropylmalate synthase: Shal_0438.
2. alpha-Isopropylmalate => (2R,3S)-3-Isopropylmalate. alpha-Isopropylmalate <=> 2-Isopropylmaleate + H2O (R03968, EC 4.2.1.33). Catalysed by 3-isopropylmalate/(R)-2-methylmalate dehydratase large subunit: Shal_0440; 3-isopropylmalate/(R)-2-methylmalate dehydratase small subunit: Shal_0441. Then: (2R,3S)-3-Isopropylmalate <=> 2-Isopropylmaleate + H2O (R04001, EC 4.2.1.33). Catalysed by 3-isopropylmalate/(R)-2-methylmalate dehydratase large subunit: Shal_0440; 3-isopropylmalate/(R)-2-methylmalate dehydratase small subunit: Shal_0441.
3. (2R,3S)-3-Isopropylmalate <=> 4-Methyl-2-oxopentanoate. (2R,3S)-3-Isopropylmalate + NAD+ <=> (2S)-2-Isopropyl-3-oxosuccinate + NADH + H+ (R04426, EC 1.1.1.85). Catalysed by 3-isopropylmalate dehydrogenase: Shal_0439. Then: 4-Methyl-2-oxopentanoate + CO2 <=> (2S)-2-Isopropyl-3-oxosuccinate (R01652). Non-enzymatic.

Pyruvate oxidation, pyruvate => acetyl-CoA (module M00307, complete in this genome):
1. Pyruvate + Thiamin diphosphate => 2-(alpha-Hydroxyethyl)thiamine diphosphate. Pyruvate + Thiamin diphosphate <=> 2-(alpha-Hydroxyethyl)thiamine diphosphate + CO2 (R00014, EC 1.2.4.1, 2.2.1.6). Catalysed by pyruvate dehydrogenase E1 component: Shal_0476; acetolactate synthase I/II/III large subunit: Shal_0842, Shal_2387, Shal_3944; acetolactate synthase I/III small subunit: Shal_2388; acetolactate synthase II small subunit: Shal_3943.
2. 2-(alpha-Hydroxyethyl)thiamine diphosphate + Enzyme N6-(lipoyl)lysine <=> [Dihydrolipoyllysine-residue acetyltransferase] S-acetyldihydrolipoyllysine + Thiamin diphosphate (R03270, EC 1.2.4.1). Catalysed by pyruvate dehydrogenase E1 component: Shal_0476.
3. [Dihydrolipoyllysine-residue acetyltransferase] S-acetyldihydrolipoyllysine => Acetyl-CoA + Enzyme N6-(dihydrolipoyl)lysine. Acetyl-CoA + Enzyme N6-(dihydrolipoyl)lysine <=> CoA + [Dihydrolipoyllysine-residue acetyltransferase] S-acetyldihydrolipoyllysine (R02569, EC 2.3.1.12). Catalysed by pyruvate dehydrogenase E2 component (dihydrolipoyllysine-residue acetyltransferase): Shal_0477.
Alternative to steps 1-3: Pyruvate <=> Acetyl-CoA. Pyruvate + CoA + NAD+ <=> Acetyl-CoA + CO2 + NADH + H+ (R00209, EC 1.2.1.104). Catalysed by pyruvate dehydrogenase E1 component: Shal_0476; dihydrolipoyl dehydrogenase: Shal_0478; pyruvate dehydrogenase E2 component (dihydrolipoyllysine-residue acetyltransferase): Shal_0477. Alternatively: 2 Reduced ferredoxin + Acetyl-CoA + CO2 + 2 H+ <=> 2 Oxidized ferredoxin + Pyruvate + CoA (R01196, EC 1.2.7.1). Catalysed by pyruvate-ferredoxin/flavodoxin oxidoreductase: Shal_0641. Alternatively: Pyruvate + CoA + Oxidized flavodoxin <=> Acetyl-CoA + CO2 + Reduced flavodoxin (R10866, EC 1.2.8.1). Catalysed by pyruvate-ferredoxin/flavodoxin oxidoreductase: Shal_0641.
4. Enzyme N6-(dihydrolipoyl)lysine <=> Enzyme N6-(lipoyl)lysine. Reaction R07618 (Shal_0478), as in step 6 of module M00009.

dTDP-L-Rha biosynthesis, Glc-1P => dTDP-L-Rha (module M00793, complete in this genome):
1. D-Glucose 1-phosphate <=> dTDP-glucose. dTTP + D-Glucose 1-phosphate <=> Diphosphate + dTDP-glucose (R02328, EC 2.7.7.24). Catalysed by glucose-1-phosphate thymidylyltransferase: Shal_1487.
2. dTDP-glucose <=> dTDP-4-oxo-6-deoxy-D-glucose. dTDP-glucose <=> dTDP-4-oxo-6-deoxy-D-glucose + H2O (R06513, EC 4.2.1.46). Catalysed by dTDP-glucose 4,6-dehydratase: Shal_1486.
3. dTDP-4-oxo-6-deoxy-D-glucose <=> dTDP-4-dehydro-beta-L-rhamnose (R06514, EC 5.1.3.13). Catalysed by dTDP-4-dehydrorhamnose 3,5-epimerase: Shal_1489, Shal_1503.
4. dTDP-4-dehydro-beta-L-rhamnose <=> dTDP-L-rhamnose. dTDP-L-rhamnose + NADP+ <=> dTDP-4-dehydro-beta-L-rhamnose + NADPH + H+ (R02777, EC 1.1.1.133). Catalysed by dTDP-4-dehydrorhamnose reductase: Shal_1488, Shal_1520.

Lipoic acid biosynthesis, plants and bacteria, octanoyl-ACP => dihydrolipoyl-E2/H (module M00881, complete in this genome):
1. Octanoyl-[acp] <=> [Lipoyl-carrier protein E2]-N6-octanoyl-L-lysine. Octanoyl-[acp] + Lipoyl-carrier protein E2 <=> [Lipoyl-carrier protein E2]-N6-octanoyl-L-lysine + Acyl-carrier protein (R12427, EC 2.3.1.181). Catalysed by lipoyl(octanoyl) transferase: Shal_3240.
2. [Lipoyl-carrier protein E2]-N6-octanoyl-L-lysine <=> Enzyme N6-(dihydrolipoyl)lysine. [Lipoyl-carrier protein E2]-N6-octanoyl-L-lysine + [Fe-S] cluster scaffold protein carrying a [4Fe-4S]2+ cluster + 2 S-Adenosyl-L-methionine + 2 Reduced [2Fe-2S] ferredoxin + 8 H+ <=> Enzyme N6-(dihydrolipoyl)lysine + [Fe-S] cluster scaffold protein + 2 Hydrogen sulfide + 4 Fe2+ + 2 L-Methionine + 2 5'-Deoxyadenosine + 2 Oxidized [2Fe-2S] ferredoxin (R12423, EC 2.8.1.8). Catalysed by lipoyl synthase: Shal_3241.
3. From the substrate of step 1: Octanoyl-[acp] <=> [Glycine cleavage system H]-N6-octanoyl-L-lysine. Octanoyl-[acp] + Glycine cleavage system H <=> [Glycine cleavage system H]-N6-octanoyl-L-lysine + Acyl-carrier protein (R12428, EC 2.3.1.181). Catalysed by lipoyl(octanoyl) transferase: Shal_3240.
4. [Glycine cleavage system H]-N6-octanoyl-L-lysine <=> Dihydrolipoylprotein. [Glycine cleavage system H]-N6-octanoyl-L-lysine + [Fe-S] cluster scaffold protein carrying a [4Fe-4S]2+ cluster + 2 S-Adenosyl-L-methionine + 2 Reduced [2Fe-2S] ferredoxin + 8 H+ <=> Dihydrolipoylprotein + [Fe-S] cluster scaffold protein + 2 Hydrogen sulfide + 4 Fe2+ + 2 L-Methionine + 2 5'-Deoxyadenosine + 2 Oxidized [2Fe-2S] ferredoxin (R12424, EC 2.8.1.8). Catalysed by lipoyl synthase: Shal_3241.

Hydroxyproline degradation, trans-4-hydroxy-L-proline => 2-oxoglutarate (module M00948, complete in this genome):
1. Hydroxyproline <=> cis-4-Hydroxy-D-proline (R03296, EC 5.1.1.8). Catalysed by 4-hydroxyproline epimerase: Shal_2556.
2. cis-4-Hydroxy-D-proline <=> 1-Pyrroline-4-hydroxy-2-carboxylate. cis-4-Hydroxy-D-proline + Acceptor <=> 1-Pyrroline-4-hydroxy-2-carboxylate + Reduced acceptor (R11428, EC 1.5.99.-). Catalysed by D-hydroxyproline dehydrogenase: Shal_2553.
3. 1-Pyrroline-4-hydroxy-2-carboxylate <=> 2,5-Dioxopentanoate. 1-Pyrroline-4-hydroxy-2-carboxylate + H2O <=> 2,5-Dioxopentanoate + Ammonia (R02280, EC 3.5.4.22). Catalysed by 1-pyrroline-4-hydroxy-2-carboxylate deaminase: Shal_2555.
4. 2,5-Dioxopentanoate <=> 2-Oxoglutarate. 2,5-Dioxopentanoate + NADP+ + H2O <=> 2-Oxoglutarate + NADPH + H+ (R00264, EC 1.2.1.26). Catalysed by 2,5-dioxopentanoate dehydrogenase: Shal_2557.

UDP-MurNAc biosynthesis, anhMurNAc => UDP-MurNAc (module M00996, complete in this genome):
1. 1,6-Anhydro-N-acetyl-beta-muramate <=> N-Acetylmuramic acid 6-phosphate. ATP + 1,6-Anhydro-N-acetyl-beta-muramate + H2O <=> ADP + N-Acetylmuramic acid 6-phosphate (R12755, EC 2.7.1.170). Catalysed by anhydro-N-acetylmuramic acid kinase: Shal_1043.
2. N-Acetylmuramic acid 6-phosphate <=> N-Acetylmuramate. N-Acetylmuramic acid 6-phosphate + H2O <=> N-Acetylmuramate + Orthophosphate (R11785, EC 3.1.3.105). Catalysed by N-acetyl-D-muramate 6-phosphate phosphatase: Shal_2037.
3. N-Acetylmuramate <=> N-Acetylmuramic acid alpha-1-phosphate. N-Acetylmuramate + ATP <=> N-Acetylmuramic acid alpha-1-phosphate + ADP (R11024, EC 2.7.1.221). Catalysed by N-acetylmuramate 1-kinase: Shal_0919.
4. N-Acetylmuramic acid alpha-1-phosphate <=> UDP-N-acetylmuramate. N-Acetylmuramic acid alpha-1-phosphate + UTP <=> UDP-N-acetylmuramate + Diphosphate (R11025, EC 2.7.7.99). Catalysed by N-acetyl-alpha-D-muramate 1-phosphate uridylyltransferase: Shal_0920.

Serine biosynthesis, glycerate-3P => serine (module M00020, complete in this genome):
1. 3-Phospho-D-glycerate <=> 3-Phosphonooxypyruvate. 3-Phospho-D-glycerate + NAD+ <=> 3-Phosphonooxypyruvate + NADH + H+ (R01513, EC 1.1.1.95). Catalysed by D-3-phosphoglycerate dehydrogenase / 2-oxoglutarate reductase: Shal_0723.
2. 3-Phosphonooxypyruvate <=> O-Phospho-L-serine. O-Phospho-L-serine + 2-Oxoglutarate <=> 3-Phosphonooxypyruvate + L-Glutamate (R04173, EC 2.6.1.52). Catalysed by phosphoserine aminotransferase: Shal_2041.
3. O-Phospho-L-serine <=> L-Serine. O-Phospho-L-serine + H2O <=> L-Serine + Orthophosphate (R00582, EC 3.1.3.3). Catalysed by phosphoserine phosphatase: Shal_3131.

Phenylalanine biosynthesis, chorismate => phenylpyruvate => phenylalanine (module M00024, complete in this genome):
1. Chorismate <=> Prephenate (R01715, EC 5.4.99.5). Catalysed by chorismate mutase / prephenate dehydratase: Shal_1107; chorismate mutase / prephenate dehydrogenase: Shal_1102.
2. Prephenate <=> Phenylpyruvate. Prephenate <=> Phenylpyruvate + H2O + CO2 (R01373, EC 4.2.1.51). Catalysed by chorismate mutase / prephenate dehydratase: Shal_1107.
3. Phenylpyruvate <=> L-Phenylalanine. L-Phenylalanine + 2-Oxoglutarate <=> Phenylpyruvate + L-Glutamate (R00694, EC 2.6.1.1, 2.6.1.57, 2.6.1.9). Catalysed by aspartate aminotransferase: Shal_2042; histidinol-phosphate aminotransferase: Shal_1822, Shal_3744; aromatic-amino-acid transaminase: Shal_2212.

Proline biosynthesis, glutamate => proline (module M00015, complete in this genome):
1. L-Glutamate <=> L-Glutamyl 5-phosphate. ATP + L-Glutamate <=> ADP + L-Glutamyl 5-phosphate (R00239, EC 2.7.2.11). Catalysed by glutamate 5-kinase: Shal_3170.
2. L-Glutamyl 5-phosphate <=> L-Glutamate 5-semialdehyde. L-Glutamate 5-semialdehyde + Orthophosphate + NADP+ <=> L-Glutamyl 5-phosphate + NADPH + H+ (R03313, EC 1.2.1.41). Catalysed by glutamate-5-semialdehyde dehydrogenase: Shal_3169.
3. L-Glutamate 5-semialdehyde <=> (S)-1-Pyrroline-5-carboxylate. L-Glutamate 5-semialdehyde <=> (S)-1-Pyrroline-5-carboxylate + H2O (R03314). Non-enzymatic.
4. (S)-1-Pyrroline-5-carboxylate <=> L-Proline. L-Proline + NADP+ <=> (S)-1-Pyrroline-5-carboxylate + NADPH + H+ (R01251, EC 1.5.1.2). Catalysed by pyrroline-5-carboxylate reductase: Shal_1171.

Betaine biosynthesis, choline => betaine (module M00555, complete in this genome):
1. Choline <=> Betaine aldehyde. Choline + Acceptor <=> Betaine aldehyde + Reduced acceptor (R01025, EC 1.1.99.1). Catalysed by choline dehydrogenase: Shal_1057.
2. Betaine aldehyde <=> Betaine. Betaine aldehyde + NAD+ + H2O <=> Betaine + NADH + 2 H+ (R02565, EC 1.2.1.8). Catalysed by betaine-aldehyde dehydrogenase: Shal_1058. Alternatively: Betaine aldehyde + NADP+ + H2O <=> Betaine + NADPH + 2 H+ (R02566, EC 1.2.1.8). Catalysed by betaine-aldehyde dehydrogenase: Shal_1058.

Phosphatidylethanolamine (PE) biosynthesis, PA => PS => PE (module M00093, complete in this genome):
1. Phosphatidate <=> CDP-diacylglycerol. CTP + Phosphatidate <=> Diphosphate + CDP-diacylglycerol (R01799, EC 2.7.7.41). Catalysed by phosphatidate cytidylyltransferase: Shal_2976.
2. CDP-diacylglycerol <=> Phosphatidylserine. CDP-diacylglycerol + L-Serine <=> CMP + Phosphatidylserine (R01800, EC 2.7.8.8). Catalysed by CDP-diacylglycerol---serine O-phosphatidyltransferase: Shal_2058.
3. Phosphatidylserine <=> Phosphatidylethanolamine. Phosphatidylserine <=> Phosphatidylethanolamine + CO2 (R02055, EC 4.1.1.65). Catalysed by phosphatidylserine decarboxylase: Shal_2031, Shal_3643.

Arginine biosynthesis, ornithine => arginine (module M00844, complete in this genome):
1. Carbamoyl phosphate + L-Ornithine <=> L-Citrulline. Carbamoyl phosphate + L-Ornithine <=> Orthophosphate + L-Citrulline (R01398, EC 2.1.3.3). Catalysed by ornithine carbamoyltransferase: Shal_0687, Shal_4091.
2. L-Citrulline + L-Aspartate <=> N-(L-Arginino)succinate. ATP + L-Citrulline + L-Aspartate <=> AMP + Diphosphate + N-(L-Arginino)succinate (R01954, EC 6.3.4.5). Catalysed by argininosuccinate synthase: Shal_4090.
3. N-(L-Arginino)succinate <=> L-Arginine + Fumarate. N-(L-Arginino)succinate <=> Fumarate + L-Arginine (R01086, EC 4.3.2.1). Catalysed by argininosuccinate lyase: Shal_4089.

Cysteine biosynthesis, serine => cysteine (module M00021, complete in this genome):
1. L-Serine <=> O-Acetyl-L-serine. L-Serine + Acetyl-CoA <=> O-Acetyl-L-serine + CoA (R00586, EC 2.3.1.30). Catalysed by serine O-acetyltransferase: Shal_1570.
2. O-Acetyl-L-serine + Hydrogen sulfide <=> L-Cysteine. O-Acetyl-L-serine + Hydrogen sulfide <=> L-Cysteine + Acetate (R00897, EC 2.5.1.47). Catalysed by cysteine synthase: Shal_1937, Shal_2581, Shal_3743.

Glutathione biosynthesis, glutamate => glutathione (module M00118, complete in this genome):
1. L-Glutamate <=> gamma-L-Glutamyl-L-cysteine. ATP + L-Glutamate + L-Cysteine <=> ADP + Orthophosphate + gamma-L-Glutamyl-L-cysteine (R00894, EC 6.3.2.2). Catalysed by glutamate---cysteine ligase: Shal_1241.
2. gamma-L-Glutamyl-L-cysteine <=> Glutathione. ATP + gamma-L-Glutamyl-L-cysteine + Glycine <=> ADP + Orthophosphate + Glutathione (R00497, EC 6.3.2.3). Catalysed by glutathione synthase: Shal_0700, Shal_3297; glutathione synthase: Shal_1991.

Phosphate acetyltransferase-acetate kinase pathway, acetyl-CoA => acetate (module M00579, complete in this genome):
1. Acetyl-CoA <=> Acetyl phosphate. Acetyl-CoA + Orthophosphate <=> CoA + Acetyl phosphate (R00230, EC 2.3.1.8). Catalysed by phosphate acetyltransferase: Shal_2596, Shal_2737.
2. Acetyl phosphate <=> Acetate. ATP + Acetate <=> ADP + Acetyl phosphate (R00315, EC 2.7.2.1). Catalysed by acetate kinase: Shal_2595, Shal_2738.

Proline degradation, proline => glutamate (module M00970, complete in this genome):
1. L-Proline <=> (S)-1-Pyrroline-5-carboxylate. L-Proline + Quinone <=> (S)-1-Pyrroline-5-carboxylate + Hydroquinone (R01253, EC 1.5.5.2). Catalysed by RHH-type transcriptional regulator, proline utilization regulon repressor / proline dehydrogenase / delta 1-pyrroline-5-carboxylate dehydrogenase: Shal_3585.
2. (S)-1-Pyrroline-5-carboxylate <=> L-Glutamate 5-semialdehyde. L-Glutamate 5-semialdehyde <=> (S)-1-Pyrroline-5-carboxylate + H2O (R03314). Non-enzymatic.
3. L-Glutamate 5-semialdehyde <=> L-Glutamate. L-Glutamate 5-semialdehyde + NADP+ + H2O <=> L-Glutamate + NADPH + H+ (R13148, EC 1.2.1.88). Catalysed by RHH-type transcriptional regulator, proline utilization regulon repressor / proline dehydrogenase / delta 1-pyrroline-5-carboxylate dehydrogenase: Shal_3585.

UDP-GlcA/GalA biosynthesis, UDP-Glc => UDP-GlcA => UDP-GalA (module M00999, complete in this genome):
1. UDP-glucose <=> UDP-glucuronate. UDP-glucose + H2O + 2 NAD+ <=> UDP-glucuronate + 2 NADH + 2 H+ (R00286, EC 1.1.1.22). Catalysed by UDPglucose 6-dehydrogenase: Shal_1501.
2. UDP-glucuronate <=> UDP-D-galacturonate (R01385, EC 5.1.3.6). Catalysed by UDP-glucuronate 4-epimerase: Shal_1502.

Reductive pentose phosphate cycle (Calvin cycle) (module M00165, partly present):
1. CO2 + D-Ribulose 1,5-bisphosphate <=> 3-Phospho-D-glycerate. Reaction R00024. No gene is listed for this step.
2. 3-Phospho-D-glycerate <=> 3-Phospho-D-glyceroyl phosphate. Reaction R01512 (Shal_0846), as in step 4 of module M00003.
3. 3-Phospho-D-glyceroyl phosphate <=> D-Glyceraldehyde 3-phosphate. Reaction R01061 (Shal_2076, Shal_2078), as in step 5 of module M00003.
4. D-Glyceraldehyde 3-phosphate <=> Glycerone phosphate. Reaction R01015 (Shal_3151), as in step 6 of module M00003.
5. D-Glyceraldehyde 3-phosphate + Glycerone phosphate <=> D-Fructose 1,6-bisphosphate. Reaction R01068 (Shal_0847), as in step 7 of module M00003.
6. D-Fructose 1,6-bisphosphate <=> D-Fructose 6-phosphate. Reaction R00762 (Shal_0784), as in step 8 of module M00003.
7. D-Fructose 6-phosphate + D-Glyceraldehyde 3-phosphate <=> D-Erythrose 4-phosphate + D-Xylulose 5-phosphate. Reaction R01067 (Shal_0844), as in step 8 of module M00004.
8. D-Erythrose 4-phosphate + Glycerone phosphate <=> Sedoheptulose 1,7-bisphosphate. Sedoheptulose 1,7-bisphosphate <=> Glycerone phosphate + D-Erythrose 4-phosphate (R01829, EC 4.1.2.13). Catalysed by fructose-bisphosphate aldolase, class II: Shal_0847.
9. From the product of step 7: D-Erythrose 4-phosphate + D-Fructose 6-phosphate <=> Sedoheptulose 7-phosphate + D-Glyceraldehyde 3-phosphate. Reaction R08575 (Shal_1122), as in step 7 of module M00004.
10. From the product of step 8: Sedoheptulose 1,7-bisphosphate <=> Sedoheptulose 7-phosphate. Reaction R01845. No gene is listed for this step.
11. Sedoheptulose 7-phosphate + D-Glyceraldehyde 3-phosphate <=> D-Ribose 5-phosphate + D-Xylulose 5-phosphate. Reaction R01641 (Shal_0844), as in step 6 of module M00004.
12. D-Ribose 5-phosphate <=> D-Ribulose 5-phosphate. Reaction R01056 (Shal_0870), as in step 5 of module M00004.
13. From the product of step 11: D-Xylulose 5-phosphate <=> D-Ribulose 5-phosphate. Reaction R01529 (Shal_4076), as in step 4 of module M00004.
14. D-Ribulose 5-phosphate <=> D-Ribulose 1,5-bisphosphate. ATP + D-Ribulose 5-phosphate <=> ADP + D-Ribulose 1,5-bisphosphate (R01523, EC 2.7.1.19). Catalysed by phosphoribulokinase: Shal_3601.

De novo purine biosynthesis, PRPP + glutamine => IMP (module M00048, partly present):
1. 5-Phospho-alpha-D-ribose 1-diphosphate + L-Glutamine <=> 5-Phosphoribosylamine. 5-Phosphoribosylamine + Diphosphate + L-Glutamate <=> L-Glutamine + 5-Phospho-alpha-D-ribose 1-diphosphate + H2O (R01072, EC 2.4.2.14). Catalysed by amidophosphoribosyltransferase: Shal_2637.
2. 5-Phosphoribosylamine <=> 5'-Phosphoribosylglycinamide. ATP + 5-Phosphoribosylamine + Glycine <=> ADP + Orthophosphate + 5'-Phosphoribosylglycinamide (R04144, EC 6.3.4.13). Catalysed by phosphoribosylamine---glycine ligase: Shal_0487.
3. 5'-Phosphoribosylglycinamide <=> 5'-Phosphoribosyl-N-formylglycinamide. 10-Formyltetrahydrofolate + 5'-Phosphoribosylglycinamide <=> Tetrahydrofolate + 5'-Phosphoribosyl-N-formylglycinamide (R04325, EC 2.1.2.2). Catalysed by phosphoribosylglycinamide formyltransferase 1: Shal_1679. Alternatively: Formate + ATP + 5'-Phosphoribosylglycinamide <=> ADP + Orthophosphate + 5'-Phosphoribosyl-N-formylglycinamide (R06974, EC 6.3.1.21). Catalysed by phosphoribosylglycinamide formyltransferase 2: Shal_0924.
4. 5'-Phosphoribosyl-N-formylglycinamide <=> 2-(Formamido)-N1-(5'-phosphoribosyl)acetamidine. ATP + 5'-Phosphoribosyl-N-formylglycinamide + L-Glutamine + H2O <=> ADP + Orthophosphate + 2-(Formamido)-N1-(5'-phosphoribosyl)acetamidine + L-Glutamate (R04463, EC 6.3.5.3). Catalysed by phosphoribosylformylglycinamidine synthase: Shal_1380.
5. 2-(Formamido)-N1-(5'-phosphoribosyl)acetamidine <=> Aminoimidazole ribotide. ATP + 2-(Formamido)-N1-(5'-phosphoribosyl)acetamidine <=> ADP + Orthophosphate + Aminoimidazole ribotide (R04208, EC 6.3.3.1). Catalysed by phosphoribosylformylglycinamidine cyclo-ligase: Shal_1680.
6. Aminoimidazole ribotide <=> 5-Carboxyamino-1-(5-phospho-D-ribosyl)imidazole. Reaction R07404. No gene is listed for this step.
7. 5-Carboxyamino-1-(5-phospho-D-ribosyl)imidazole <=> 1-(5-Phospho-D-ribosyl)-5-amino-4-imidazolecarboxylate (R07405, EC 5.4.99.18). Catalysed by 5-(carboxyamino)imidazole ribonucleotide mutase: Shal_1245.
8. 1-(5-Phospho-D-ribosyl)-5-amino-4-imidazolecarboxylate <=> 1-(5'-Phosphoribosyl)-5-amino-4-(N-succinocarboxamide)-imidazole. ATP + 1-(5-Phospho-D-ribosyl)-5-amino-4-imidazolecarboxylate + L-Aspartate <=> ADP + Orthophosphate + 1-(5'-Phosphoribosyl)-5-amino-4-(N-succinocarboxamide)-imidazole (R04591, EC 6.3.2.6). Catalysed by phosphoribosylaminoimidazole-succinocarboxamide synthase: Shal_1816.
9. 1-(5'-Phosphoribosyl)-5-amino-4-(N-succinocarboxamide)-imidazole <=> 1-(5'-Phosphoribosyl)-5-amino-4-imidazolecarboxamide. 1-(5'-Phosphoribosyl)-5-amino-4-(N-succinocarboxamide)-imidazole <=> Fumarate + 1-(5'-Phosphoribosyl)-5-amino-4-imidazolecarboxamide (R04559, EC 4.3.2.2). Catalysed by adenylosuccinate lyase: Shal_1713.
10. 1-(5'-Phosphoribosyl)-5-amino-4-imidazolecarboxamide <=> 1-(5'-Phosphoribosyl)-5-formamido-4-imidazolecarboxamide. 10-Formyltetrahydrofolate + 1-(5'-Phosphoribosyl)-5-amino-4-imidazolecarboxamide <=> Tetrahydrofolate + 1-(5'-Phosphoribosyl)-5-formamido-4-imidazolecarboxamide (R04560, EC 2.1.2.3). Catalysed by phosphoribosylaminoimidazolecarboxamide formyltransferase / IMP cyclohydrolase: Shal_0488.
11. 1-(5'-Phosphoribosyl)-5-formamido-4-imidazolecarboxamide <=> IMP. IMP + H2O <=> 1-(5'-Phosphoribosyl)-5-formamido-4-imidazolecarboxamide (R01127, EC 3.5.4.10). Catalysed by phosphoribosylaminoimidazolecarboxamide formyltransferase / IMP cyclohydrolase: Shal_0488.

Reductive citrate cycle (Arnon-Buchanan cycle) (module M00173, partly present):
1. Acetyl-CoA <=> Pyruvate. Reaction R01196 (Shal_0641), as in the alternative to steps 1-3 of module M00307. Alternatively: Reaction R10866 (Shal_0641), as in the alternative to steps 1-3 of module M00307.
2. Pyruvate <=> Phosphoenolpyruvate. ATP + Pyruvate + H2O <=> AMP + Phosphoenolpyruvate + Orthophosphate (R00199, EC 2.7.9.2). Catalysed by pyruvate, water dikinase: Shal_1705.
3. Phosphoenolpyruvate <=> Oxaloacetate. Orthophosphate + Oxaloacetate <=> H2O + Phosphoenolpyruvate + CO2 (R00345, EC 4.1.1.31). Catalysed by phosphoenolpyruvate carboxylase: Shal_4095.
4. Oxaloacetate <=> (S)-Malate. Reaction R00342 (Shal_0903), as in step 10 of module M00009.
5. (S)-Malate <=> Fumarate. Reaction R01082 (Shal_2256), as in step 9 of module M00009.
6. Fumarate <=> Succinate. Reaction R02164 (Shal_3897, Shal_2491, Shal_2490, Shal_2493, Shal_2492, Shal_3896, Shal_3898, Shal_3899), as in step 8 of module M00009.
7. Succinate <=> Succinyl-CoA. Reaction R00405 (Shal_2486, Shal_2487), as in step 7 of module M00009.
8. Succinyl-CoA <=> 2-Oxoglutarate. Reaction R01197. No gene is listed for this step.
9. 2-Oxoglutarate <=> Isocitrate. Reaction R00267 (Shal_1718), as in step 3 of module M00009.
10. Isocitrate <=> cis-Aconitate. Reaction R01900 (Shal_0482), as in step 2 of module M00009.
11. cis-Aconitate <=> Citrate. Reaction R01325 (Shal_0482), as in step 2 of module M00009.
12. Citrate <=> (3S)-Citryl-CoA. Reaction R01322. No gene is listed for this step.
13. (3S)-Citryl-CoA <=> Oxaloacetate + Acetyl-CoA. Reaction R00354. No gene is listed for this step.

C5 isoprenoid biosynthesis, non-mevalonate pathway (module M00096, partly present):
1. D-Glyceraldehyde 3-phosphate + Pyruvate <=> 1-Deoxy-D-xylulose 5-phosphate. Pyruvate + D-Glyceraldehyde 3-phosphate <=> 1-Deoxy-D-xylulose 5-phosphate + CO2 (R05636, EC 2.2.1.7). Catalysed by 1-deoxy-D-xylulose-5-phosphate synthase: Shal_1400, Shal_3080.
2. 1-Deoxy-D-xylulose 5-phosphate <=> 2-C-Methyl-D-erythritol 4-phosphate. 2-C-Methyl-D-erythritol 4-phosphate + NADP+ <=> 1-Deoxy-D-xylulose 5-phosphate + NADPH + H+ (R05688, EC 1.1.1.267). Catalysed by 1-deoxy-D-xylulose-5-phosphate reductoisomerase: Shal_2975.
3. 2-C-Methyl-D-erythritol 4-phosphate <=> 4-(Cytidine 5'-diphospho)-2-C-methyl-D-erythritol. 2-C-Methyl-D-erythritol 4-phosphate + CTP <=> 4-(Cytidine 5'-diphospho)-2-C-methyl-D-erythritol + Diphosphate (R05633, EC 2.7.7.60). Catalysed by 2-C-methyl-D-erythritol 4-phosphate cytidylyltransferase: Shal_1224.
